One subsystem of SRR9220419.asm1 (Gibbons-Lab/2021_microbiome_course_data), a genome-scale metabolic model of an organism or community that the file does not name: 3 reactions and 2 genes.
The model file names no subsystems; reactions are grouped by the subsystem or pathway that their identifiers have in BiGG, VMH, KEGG or MetaCyc, so a group may be only a fragment of its pathway.

1. L-aspartate oxidase, EC 1.4.1.21
   L-Aspartate + NAD+ => 2 H+ + Iminoaspartate + NADH  (cytosol)
   Genes: k141_39_72

2. L-aspartate oxidase, EC 1.4.1.21
   L-Aspartate + NADP+ => 2 H+ + Iminoaspartate + NADPH  (cytosol)
   Genes: k141_39_72

3. NAPRTase (rev), EC 2.4.2.11
   H+ + Nicotinate + 5-Phospho-alpha-D-ribose 1-diphosphate <=> Nicotinate D-ribonucleotide + Diphosphate  (cytosol)
   Genes: k141_47_12

Subsystem: Nicotinate and nicotinamide metabolism